# Valine, leucine and isoleucine degradation - Acinetobacter sp. Ac-14
KEGG pathway acic00280
Organism: Acinetobacter sp. Ac-14 (Prokaryotes > Bacteria > other Gammaproteobacteria > Acinetobacter)
Genes are placed on KEGG's reference pathway by orthology. The organism may not use every step.
Only part of this genome's gene assignments is listed here.
Class: Metabolism > Amino acid metabolism

## Reactions
  3-Methylbutanoyl-CoA => 3-Methylcrotonyl-CoA. 3-Methylbutanoyl-CoA + FAD <=> 3-Methylcrotonyl-CoA + FADH2 (R04095, EC 1.3.8.7). Catalysed by acyl-CoA dehydrogenase: IOD65_03445.
  (S)-2-Methylbutanoyl-CoA => 2-Methylbut-2-enoyl-CoA. (S)-2-Methylbutanoyl-CoA + Acceptor <=> 2-Methylbut-2-enoyl-CoA + Reduced acceptor (R03172, EC 1.3.8.7). Catalysed by acyl-CoA dehydrogenase: IOD65_03445.
  2-Methylbut-2-enoyl-CoA => (2S,3S)-3-Hydroxy-2-methylbutanoyl-CoA. (2S,3S)-3-Hydroxy-2-methylbutanoyl-CoA <=> 2-Methylbut-2-enoyl-CoA + H2O (R04204, EC 4.2.1.17). Catalysed by enoyl-CoA hydratase: IOD65_00280, IOD65_14100; 3-hydroxyacyl-CoA dehydrogenase / enoyl-CoA hydratase / 3-hydroxybutyryl-CoA epimerase / enoyl-CoA isomerase: fadB (IOD65_18140).
  (2S,3S)-3-Hydroxy-2-methylbutanoyl-CoA <=> 2-Methylacetoacetyl-CoA. (2S,3S)-3-Hydroxy-2-methylbutanoyl-CoA + NAD+ <=> 2-Methylacetoacetyl-CoA + NADH + H+ (R04203, EC 1.1.1.35). Catalysed by 3-hydroxyacyl-CoA dehydrogenase / enoyl-CoA hydratase / 3-hydroxybutyryl-CoA epimerase / enoyl-CoA isomerase: fadB.
  2-Methylacetoacetyl-CoA => Propanoyl-CoA + Acetyl-CoA. Propanoyl-CoA + Acetyl-CoA <=> CoA + 2-Methylacetoacetyl-CoA (R00927, EC 2.3.1.16). Catalysed by acetyl-CoA acyltransferase: fadA (IOD65_18145).
  Acetyl-CoA <=> Acetoacetyl-CoA. 2 Acetyl-CoA <=> CoA + Acetoacetyl-CoA (R00238, EC 2.3.1.16, 2.3.1.9). Catalysed by acetyl-CoA C-acetyltransferase: IOD65_08260; acetyl-CoA acyltransferase: fadA.
  2-Methylpropanoyl-CoA => 2-Methylprop-2-enoyl-CoA. 2-Methylpropanoyl-CoA + Acceptor <=> 2-Methylprop-2-enoyl-CoA + Reduced acceptor (R02661, EC 1.3.8.7). Catalysed by acyl-CoA dehydrogenase: IOD65_03445.
  2-Methylprop-2-enoyl-CoA => (S)-3-Hydroxyisobutyryl-CoA. 2-Methylprop-2-enoyl-CoA + H2O <=> (S)-3-Hydroxyisobutyryl-CoA (R04224, EC 4.2.1.17). Catalysed by enoyl-CoA hydratase: IOD65_00280, IOD65_14100; 3-hydroxyacyl-CoA dehydrogenase / enoyl-CoA hydratase / 3-hydroxybutyryl-CoA epimerase / enoyl-CoA isomerase: fadB.
  3-Methylcrotonyl-CoA <=> 3-Hydroxyisovaleryl-CoA. 3-Hydroxyisovaleryl-CoA <=> 3-Methylcrotonyl-CoA + H2O (R04137, EC 4.2.1.17). Catalysed by enoyl-CoA hydratase: IOD65_00280, IOD65_14100; 3-hydroxyacyl-CoA dehydrogenase / enoyl-CoA hydratase / 3-hydroxybutyryl-CoA epimerase / enoyl-CoA isomerase: fadB.
  Acetoacetate <=> Acetoacetyl-CoA. Succinyl-CoA + Acetoacetate <=> Succinate + Acetoacetyl-CoA (R00410, EC 2.8.3.5). Catalysed by 3-oxoacid CoA-transferase subunit A: IOD65_10350.
  2-Methyl-3-oxopropanoate => Propanoyl-CoA. 2-Methyl-3-oxopropanoate + CoA + NAD+ <=> Propanoyl-CoA + CO2 + NADH + H+ (R00922, EC 1.2.1.27). Catalysed by malonate-semialdehyde dehydrogenase (acetylating) / methylmalonate-semialdehyde dehydrogenase: IOD65_00300.
